output_orthofinder_from_UTI89 (PaulineGHG/aucomana), a genome-scale metabolic model of an organism or community that the file does not name: subsystems with one or two reactions (part 4 of 5)

NAD phosphorylation and transhydrogenation
1. probable inorganic polyphosphate/ATP-NAD kinase
   NAD+ + ATP → H+ + NADP+ + ADP  (cytosol)
   Genes: SF2674
2. pyridine nucleotide transhydrogenase
   NADPH [cytosol] + NAD+ [cytosol] + H+ [cytosol] ⇌ NADP+ [cytosol] + NADH [cytosol] + H+ [extracellular]
   Genes: (SF1623) or (SF1624)

mitochondrial NADPH production (yeast)
1. probable inorganic polyphosphate/ATP-NAD kinase
   NAD+ + ATP → H+ + NADP+ + ADP  (cytosol)
   Genes: SF2674

NAD phosphorylation and dephosphorylation
1. probable inorganic polyphosphate/ATP-NAD kinase
   NAD+ + ATP → H+ + NADP+ + ADP  (cytosol)
   Genes: SF2674
2. pyridine nucleotide transhydrogenase
   NADPH [cytosol] + NAD+ [cytosol] + H+ [cytosol] ⇌ NADP+ [cytosol] + NADH [cytosol] + H+ [extracellular]
   Genes: (SF1623) or (SF1624)

PWY-8148
1. probable inorganic polyphosphate/ATP-NAD kinase
   NAD+ + ATP → H+ + NADP+ + ADP  (cytosol)
   Genes: SF2674

NADH to cytochrome bd oxidase electron transfer I
1. NADH dehydrogenase I
   5 H+ [cytosol] + a ubiquinone [cytosol] + NADH [cytosol] ⇌ 4 H+ [extracellular] + NAD+ [cytosol] + an ubiquinol [cytosol]
   Genes: (SF2355) or (SF2354) or (SF2358) or (SF2361) or (SF0824) or (SF1098) or (SF1113) or (SF2364) or (SF2362) or (SF2352) or (SF2357) or (SF2353) or (SF2356) or (SF2360) or (SF3022) or (SF2359) or (SF2363)
2. cytochrome d terminal oxidase
   2 an ubiquinol [cytosol] + dioxygen [cytosol] + 4 H+ [cytosol] → 2 a ubiquinone [cytosol] + 4 H+ [extracellular] + 2 H2O [cytosol]
   Genes: (SF0563) or (SF0980) or (SF0981) or (SF0564)

NADH to cytochrome bo oxidase electron transfer I
1. NADH dehydrogenase I
   5 H+ [cytosol] + a ubiquinone [cytosol] + NADH [cytosol] ⇌ 4 H+ [extracellular] + NAD+ [cytosol] + an ubiquinol [cytosol]
   Genes: (SF2355) or (SF2354) or (SF2358) or (SF2361) or (SF0824) or (SF1098) or (SF1113) or (SF2364) or (SF2362) or (SF2352) or (SF2357) or (SF2353) or (SF2356) or (SF2360) or (SF3022) or (SF2359) or (SF2363)
2. cytochrome o ubiquinol oxidase C subunit
   dioxygen [cytosol] + 5 H+ [cytosol] + 2 an ubiquinol [cytosol] → 2 H2O [cytosol] + 2 a ubiquinone [cytosol] + 5 H+ [extracellular]
   Genes: (SF0370) or (SF0369)

NAD salvage pathway III (to nicotinamide riboside)
1. NADH pyrophosphatase
   NAD+ + H2O → AMP + β-nicotinamide D-ribonucleotide + 2 H+  (cytosol)
   Genes: SF4068
2. UDP-sugar hydrolase (5'-nucleotidase)
   β-nicotinamide D-ribonucleotide + H2O → 1-(β-D ribofuranosyl)nicotinamide + phosphate  (cytosol)
   Genes: SF0425

aldoxime degradation
1. pyrazinamidase/nicotinamidase
   nicotinamide + H2O → ammonium + nicotinate  (cytosol)
   Genes: SF1455

nitrate reduction V (assimilatory)
1. cytochrome c protein, subunit of nitrate reductase, periplasmic
   H+ + nitrate + NADPH → nitrite + NADP+ + H2O  (cytosol)
   Genes: (SF2289) or (SF2291) or (SF1228) or (SF1230) or (SF2290) or (SF1229) or (SF1227) or (SF2288) or (SF2287) or (SF2286)
2. nitrite reductase [NAD(P)H]
   nitrite + 3 NAD(P)H + 5 H+ → ammonium + 3 NAD(P)+ + 2 H2O  (cytosol)
   Genes: (SF3385) or (SF3384)

nitrifier denitrification
1. FtsI suppressor
   nitrite + a reduced c-type cytochrome + 2 H+ → nitric oxide + H2O + an oxidized c-type cytochrome  (cytosol)
   Genes: SF3061

nitrate reduction VII (denitrification)
1. FtsI suppressor
   nitrite + a reduced c-type cytochrome + 2 H+ → nitric oxide + H2O + an oxidized c-type cytochrome  (cytosol)
   Genes: SF3061

nitrite-dependent anaerobic methane oxidation
1. FtsI suppressor
   nitrite + a reduced c-type cytochrome + 2 H+ → nitric oxide + H2O + an oxidized c-type cytochrome  (cytosol)
   Genes: SF3061

ammonia oxidation II (anaerobic)
1. FtsI suppressor
   nitrite + a reduced c-type cytochrome + 2 H+ → nitric oxide + H2O + an oxidized c-type cytochrome  (cytosol)
   Genes: SF3061

nitrogen fixation I (ferredoxin)
1. putative ATPase
   8 a reduced ferredoxin [iron-sulfur] cluster + N2 + 16 ATP + 16 H2O → 2 ammonium + 16 ADP + 16 phosphate + 6 H+ + 8 an oxidized ferredoxin [iron-sulfur] cluster + H2  (cytosol)
   Genes: SF2178

L-cysteine biosynthesis VI (reverse transsulfuration)
1. cystathionine gamma-synthase
   O-succinyl-L-homoserine + L-cysteine ⇌ L-cystathionine + H+ + succinate  (cytosol)
   Genes: SF4017
2. S-ribosylhomocysteinase
   S-ribosyl-L-homocysteine → L-homocysteine + autoinducer 2  (cytosol)
   Genes: SF2714

L-ornithine degradation II (Stickland reaction)
1. ornithine carbamoyltransferase
   L-ornithine + carbamoyl phosphate ⇌ H+ + L-citrulline + phosphate  (cytosol)
   Genes: (SF4235) or (SF4235)

L-citrulline degradation
1. carbamate kinase
   carbamate + ATP ⇌ carbamoyl phosphate + ADP  (cytosol)
   Genes: (SF0452) or (SF0029) or (SF0030)
2. ornithine carbamoyltransferase
   L-ornithine + carbamoyl phosphate ⇌ H+ + L-citrulline + phosphate  (cytosol)
   Genes: (SF4235) or (SF4235)

putrescine biosynthesis III
1. lysine decarboxylase, constitutive
   H+ + L-ornithine → CO2 + putrescine  (cytosol)
   Genes: (SF0176) or (SF2962)

superpathway of ornithine degradation
1. lysine decarboxylase, constitutive
   H+ + L-ornithine → CO2 + putrescine  (cytosol)
   Genes: (SF0176) or (SF2962)

L-arginine degradation I (arginase pathway)
1. Ornithine--oxo-glutarate aminotransferase
   L-ornithine + 2-oxoglutarate ⇌ L-glutamate + L-glutamate-5-semialdehyde  (cytosol)
   Genes: SF3114

L-proline biosynthesis III
1. Ornithine--oxo-glutarate aminotransferase
   L-ornithine + 2-oxoglutarate ⇌ L-glutamate + L-glutamate-5-semialdehyde  (cytosol)
   Genes: SF3114
2. pyrroline-5-carboxylate reductase
   (S)-1-pyrroline-5-carboxylate + NAD(P)H + 2 H+ → L-proline + NAD(P)+  (cytosol)
   Genes: SF0322

L-arginine degradation VI (arginase 2 pathway)
1. Ornithine--oxo-glutarate aminotransferase
   L-ornithine + 2-oxoglutarate ⇌ L-glutamate + L-glutamate-5-semialdehyde  (cytosol)
   Genes: SF3114
2. pyrroline-5-carboxylate reductase
   (S)-1-pyrroline-5-carboxylate + NAD(P)H + 2 H+ → L-proline + NAD(P)+  (cytosol)
   Genes: SF0322

methylgallate degradation
1. NADP-dependent malate dehydrogenase
   oxaloacetate + H+ → pyruvate + CO2  (cytosol)
   Genes: (SF1746) or (SF2505)

syringate degradation
1. NADP-dependent malate dehydrogenase
   oxaloacetate + H+ → pyruvate + CO2  (cytosol)
   Genes: (SF1746) or (SF2505)

protocatechuate degradation I (meta-cleavage pathway)
1. NADP-dependent malate dehydrogenase
   oxaloacetate + H+ → pyruvate + CO2  (cytosol)
   Genes: (SF1746) or (SF2505)

chloramphenicol biosynthesis
1. para-aminobenzoate synthase component I
   chorismate + L-glutamine ⇌ 4-amino-4-deoxychorismate + L-glutamate  (cytosol)
   Genes: (SF3379) or (SF1416)

phosphopantothenate biosynthesis II
1. hypothetical protein YggC
   (R)-pantothenate + ATP → H+ + (R)-4'-phosphopantothenate + ADP  (cytosol)
   Genes: (SF2918) or (SF4052)

superpathway of coenzyme A biosynthesis III (mammals)
1. hypothetical protein YggC
   (R)-pantothenate + ATP → H+ + (R)-4'-phosphopantothenate + ADP  (cytosol)
   Genes: (SF2918) or (SF4052)

Methanobacterium thermoautotrophicum biosynthetic metabolism
1. phosphoenolpyruvate carboxylase subunit
   phosphoenolpyruvate + hydrogencarbonate → phosphate + oxaloacetate  (cytosol)
   Genes: SF4033

CO2 fixation into oxaloacetate (anaplerotic)
1. phosphoenolpyruvate carboxylase subunit
   phosphoenolpyruvate + hydrogencarbonate → phosphate + oxaloacetate  (cytosol)
   Genes: SF4033
2. carnitine operon protein CaiE
   hydrogencarbonate + H+ ⇌ CO2 + H2O  (cytosol)
   Genes: (SF0032) or (SF0123) or (SF1209)

D-sorbitol biosynthesis I
1. glucose-6-phosphate isomerase
   D-glucopyranose 6-phosphate ⇌ β-D-fructofuranose 6-phosphate  (cytosol)
   Genes: SF4180

sucrose biosynthesis III
1. glucose-6-phosphate isomerase
   D-glucopyranose 6-phosphate ⇌ β-D-fructofuranose 6-phosphate  (cytosol)
   Genes: SF4180

sucrose degradation IV (sucrose phosphorylase)
1. phosphoglucomutase
   α-D-glucopyranose 1-phosphate ⇌ D-glucopyranose 6-phosphate  (cytosol)
   Genes: SF0605
2. glucose-6-phosphate isomerase
   D-glucopyranose 6-phosphate ⇌ β-D-fructofuranose 6-phosphate  (cytosol)
   Genes: SF4180

chitin biosynthesis
1. phosphoglucomutase
   α-D-glucopyranose 1-phosphate ⇌ D-glucopyranose 6-phosphate  (cytosol)
   Genes: SF0605
2. glucose-6-phosphate isomerase
   D-glucopyranose 6-phosphate ⇌ β-D-fructofuranose 6-phosphate  (cytosol)
   Genes: SF4180

L-cysteine biosynthesis IX (Trichomonas vaginalis)
1. 2-hydroxyacid dehydrogenase
   3-phospho-D-glycerate + NAD+ ⇌ H+ + 3-phosphooxypyruvate + NADH  (cytosol)
   Genes: SF2898
2. phosphoserine aminotransferase
   O-phospho-L-serine + 2-oxoglutarate ⇌ L-glutamate + 3-phosphooxypyruvate  (cytosol)
   Genes: SF0902

cardiolipin biosynthesis II
1. hypothetical protein YnjF
   a CDP-diacylglycerol + sn-glycerol 3-phosphate → CMP + 1-(3-sn-phosphatidyl)-sn-glycerol 3-phosphate + H+  (cytosol)
   Genes: (SF1467) or (SF1810) or (SF1955)
2. hypothetical protein
   1-(3-sn-phosphatidyl)-sn-glycerol 3-phosphate + H2O → an L-1-phosphatidyl-sn-glycerol + phosphate  (cytosol)
   Genes: (SF1282) or (SF2261) or (SF0355)

phosphatidylglycerol biosynthesis II (non-plastidic)
1. hypothetical protein YnjF
   a CDP-diacylglycerol + sn-glycerol 3-phosphate → CMP + 1-(3-sn-phosphatidyl)-sn-glycerol 3-phosphate + H+  (cytosol)
   Genes: (SF1467) or (SF1810) or (SF1955)
2. hypothetical protein
   1-(3-sn-phosphatidyl)-sn-glycerol 3-phosphate + H2O → an L-1-phosphatidyl-sn-glycerol + phosphate  (cytosol)
   Genes: (SF1282) or (SF2261) or (SF0355)

phosphatidylglycerol biosynthesis I (plastidic)
1. hypothetical protein YnjF
   a CDP-diacylglycerol + sn-glycerol 3-phosphate → CMP + 1-(3-sn-phosphatidyl)-sn-glycerol 3-phosphate + H+  (cytosol)
   Genes: (SF1467) or (SF1810) or (SF1955)
2. hypothetical protein
   1-(3-sn-phosphatidyl)-sn-glycerol 3-phosphate + H2O → an L-1-phosphatidyl-sn-glycerol + phosphate  (cytosol)
   Genes: (SF1282) or (SF2261) or (SF0355)

cardiolipin biosynthesis III
1. hypothetical protein YnjF
   a CDP-diacylglycerol + sn-glycerol 3-phosphate → CMP + 1-(3-sn-phosphatidyl)-sn-glycerol 3-phosphate + H+  (cytosol)
   Genes: (SF1467) or (SF1810) or (SF1955)
2. hypothetical protein
   1-(3-sn-phosphatidyl)-sn-glycerol 3-phosphate + H2O → an L-1-phosphatidyl-sn-glycerol + phosphate  (cytosol)
   Genes: (SF1282) or (SF2261) or (SF0355)

cardiolipin biosynthesis I
1. hypothetical protein YnjF
   a CDP-diacylglycerol + sn-glycerol 3-phosphate → CMP + 1-(3-sn-phosphatidyl)-sn-glycerol 3-phosphate + H+  (cytosol)
   Genes: (SF1467) or (SF1810) or (SF1955)
2. hypothetical protein
   1-(3-sn-phosphatidyl)-sn-glycerol 3-phosphate + H2O → an L-1-phosphatidyl-sn-glycerol + phosphate  (cytosol)
   Genes: (SF1282) or (SF2261) or (SF0355)

sulfoacetaldehyde degradation I
1. phosphate acetyltransferase
   phosphate + acetyl-CoA ⇌ acetyl phosphate + CoA  (cytosol)
   Genes: SF2373

sulfolactate degradation II
1. phosphate acetyltransferase
   phosphate + acetyl-CoA ⇌ acetyl phosphate + CoA  (cytosol)
   Genes: SF2373

phosphatidylethanolamine biosynthesis I
1. CDP-diacylglycerol--serine O-phosphatidyltransferase (phophatidylserine synthase)
   a CDP-diacylglycerol + L-serine → CMP + a 3-sn-phosphatidyl-L-serine + H+  (cytosol)
   Genes: SF2647
2. phosphatidylserine decarboxylase; phospholipid synthesis
   a 3-sn-phosphatidyl-L-serine + H+ → an L-1-phosphatidylethanolamine + CO2  (cytosol)
   Genes: SF4318

superpathway of phospholipid biosynthesis II (plants)
1. CDP-diacylglycerol--serine O-phosphatidyltransferase (phophatidylserine synthase)
   a CDP-diacylglycerol + L-serine → CMP + a 3-sn-phosphatidyl-L-serine + H+  (cytosol)
   Genes: SF2647

3-phosphoinositide degradation
1. cell division protein ZipA
   a 1-phosphatidyl-1D-myo-inositol 4,5-bisphosphate + H2O → a 1-phosphatidyl-1D-myo-inositol 4-phosphate + phosphate  (cytosol)
   Genes: SF2467

starch degradation V
1. phosphoglucomutase
   α-D-glucopyranose 1-phosphate ⇌ D-glucopyranose 6-phosphate  (cytosol)
   Genes: SF0605
2. 4-α-glucosyltransferase
   a maltodextrin + D-glucopyranose ⇌ a maltodextrin + maltose  (cytosol)
   Genes: SF3439

CDP-6-deoxy-D-gulose biosynthesis
1. phosphoglucomutase
   α-D-glucopyranose 1-phosphate ⇌ D-glucopyranose 6-phosphate  (cytosol)
   Genes: SF0605

starch degradation III
1. phosphoglucomutase
   α-D-glucopyranose 1-phosphate ⇌ D-glucopyranose 6-phosphate  (cytosol)
   Genes: SF0605

phospholipases
1. phospholipase A1 precursor
   a phosphatidylcholine + H2O → a 2-acyl-sn-glycero-3-phosphocholine + a fatty acid + H+  (cytosol)
   Genes: SF3899

phosphatidylcholine acyl editing
1. phospholipase A1 precursor
   a phosphatidylcholine + H2O → a 2-acyl-sn-glycero-3-phosphocholine + a fatty acid + H+  (cytosol)
   Genes: SF3899
2. long chain fatty acid CoA-ligase
   a long-chain fatty acid + CoA + ATP → a long-chain fatty acyl-CoA + diphosphate + AMP  (cytosol)
   Genes: (SF1423) or (SF2646)

L-phenylalanine biosynthesis III (cytosolic, plants)
1. bifunctional chorismate mutase/prephenate dehydratase
   H+ + prephenate ⇌ 3-phenyl-2-oxopropanoate + H2O + CO2  (cytosol)
   Genes: (SF2660) or (SF2659)
2. aromatic-amino-acid aminotransferase
   L-tyrosine + 3-phenyl-2-oxopropanoate ⇌ 3-(4-hydroxyphenyl)pyruvate + L-phenylalanine  (cytosol)
   Genes: SF4151

3-dimethylallyl-4-hydroxybenzoate biosynthesis
1. bifunctional chorismate mutase/prephenate dehydratase
   prephenate + NAD+ → 3-(4-hydroxyphenyl)pyruvate + CO2 + NADH  (cytosol)
   Genes: SF2660

(S)-propane-1,2-diol degradation
1. acetate kinase
   propanoate + ATP ⇌ propanoyl phosphate + ADP  (cytosol)
   Genes: (SF3155) or (SF2372)

PRPP biosynthesis
1. ribose-phosphate pyrophosphokinase
   ATP + D-ribose 5-phosphate ⇌ H+ + AMP + 5-phospho-α-D-ribose 1-diphosphate  (cytosol)
   Genes: SF1210

4-amino-2-methyl-5-diphosphomethylpyrimidine biosynthesis
1. phosphomethylpyrimidine kinase
   4-amino-2-methyl-5-(phosphooxymethyl)pyrimidine + ATP → 4-amino-2-methyl-5-(diphosphooxymethyl)pyrimidine + ADP  (cytosol)
   Genes: SF2165

hydroxymethylpyrimidine salvage
1. phosphomethylpyrimidine kinase
   4-amino-2-methyl-5-(phosphooxymethyl)pyrimidine + ATP → 4-amino-2-methyl-5-(diphosphooxymethyl)pyrimidine + ADP  (cytosol)
   Genes: SF2165

pyruvate fermentation to acetate VII
1. putative electron transport protein YccM
   2 an oxidized ferredoxin [iron-sulfur] cluster + pyruvate + CoA ⇌ acetyl-CoA + CO2 + 2 a reduced ferredoxin [iron-sulfur] cluster + H+  (cytosol)
   Genes: SF0994

pyruvate fermentation to acetate I
1. putative electron transport protein YccM
   2 an oxidized ferredoxin [iron-sulfur] cluster + pyruvate + CoA ⇌ acetyl-CoA + CO2 + 2 a reduced ferredoxin [iron-sulfur] cluster + H+  (cytosol)
   Genes: SF0994

PWY-8189
1. putative electron transport protein YccM
   2 an oxidized ferredoxin [iron-sulfur] cluster + pyruvate + CoA ⇌ acetyl-CoA + CO2 + 2 a reduced ferredoxin [iron-sulfur] cluster + H+  (cytosol)
   Genes: SF0994

pyruvate fermentation to acetate III
1. putative electron transport protein YccM
   2 an oxidized ferredoxin [iron-sulfur] cluster + pyruvate + CoA ⇌ acetyl-CoA + CO2 + 2 a reduced ferredoxin [iron-sulfur] cluster + H+  (cytosol)
   Genes: SF0994

PWY-8275
1. putative electron transport protein YccM
   2 an oxidized ferredoxin [iron-sulfur] cluster + pyruvate + CoA ⇌ acetyl-CoA + CO2 + 2 a reduced ferredoxin [iron-sulfur] cluster + H+  (cytosol)
   Genes: SF0994

reductive monocarboxylic acid cycle
1. putative electron transport protein YccM
   2 an oxidized ferredoxin [iron-sulfur] cluster + pyruvate + CoA ⇌ acetyl-CoA + CO2 + 2 a reduced ferredoxin [iron-sulfur] cluster + H+  (cytosol)
   Genes: SF0994
2. hypothetical protein
   formate + acetyl-CoA ⇌ pyruvate + CoA  (cytosol)
   Genes: (SF0773) or (SF0898) or (SF3154) or (SF4028)

pyruvate fermentation to acetate VI
1. putative electron transport protein YccM
   2 an oxidized ferredoxin [iron-sulfur] cluster + pyruvate + CoA ⇌ acetyl-CoA + CO2 + 2 a reduced ferredoxin [iron-sulfur] cluster + H+  (cytosol)
   Genes: SF0994
2. succinyl-CoA synthetase
   succinate + CoA + ATP ⇌ succinyl-CoA + ADP + phosphate  (cytosol)
   Genes: (SF0568) or (SF0569) or (SF0568)

pyruvate fermentation to acetate V
1. pyruvate dehydrogenase
   pyruvate + CoA + NAD+ → acetyl-CoA + CO2 + NADH  (cytosol)
   Genes: (SF0826) or (SF0112)
2. succinyl-CoA synthetase
   succinate + CoA + ATP ⇌ succinyl-CoA + ADP + phosphate  (cytosol)
   Genes: (SF0568) or (SF0569) or (SF0568)

superpathway of glycolysis, pyruvate dehydrogenase, TCA, and glyoxylate bypass
1. pyruvate dehydrogenase
   pyruvate + CoA + NAD+ → acetyl-CoA + CO2 + NADH  (cytosol)
   Genes: (SF0826) or (SF0112)

pentose phosphate pathway (oxidative branch) II
1. probable hexulose-6-phosphate synthase
   hexulose 6-phosphate ⇌ D-ribulose 5-phosphate + formaldehyde  (cytosol)
   Genes: SF4351

acrylonitrile degradation I
1. Acrylamidase
   acrylamide + H2O → ammonium + acrylate  (cytosol)
   Genes: (SF4339) or (SF3078) or (SF0655)

adenosylcobinamide-GDP biosynthesis from cobyrinate a,c-diamide
1. flavodoxin 1
   a [reduced flavoprotein] + 2 cob(II)yrinate a,c-diamide-[corrinoid adenosyltranferase] → an [oxidized flavoprotein] + 2 cob(I)yrinate a,c-diamide-[corrinoid adenosyltranferase] + 2 H+  (cytosol)
   Genes: SF0609

hydrogen to fumarate electron transfer
1. fumarate reductase 13 kDa hydrophobic protein
   a menaquinol + fumarate ⇌ a menaquinone + succinate  (cytosol)
   Genes: (SF4311) or (SF4312) or (SF4310) or (SF4309)
2. hydrogen:menaquinone oxidoreductase
   a menaquinone [cytosol] + 2 H+ [cytosol] + H2 [extracellular] ⇌ a menaquinol [cytosol] + 2 H+ [extracellular]
   Genes: (SF3041) or (SF3042) or (SF3043) or (SF0975)

NADH to fumarate electron transfer
1. fumarate reductase 13 kDa hydrophobic protein
   a menaquinol + fumarate ⇌ a menaquinone + succinate  (cytosol)
   Genes: (SF4311) or (SF4312) or (SF4310) or (SF4309)

glycerol-3-phosphate to fumarate electron transfer
1. fumarate reductase 13 kDa hydrophobic protein
   a menaquinol + fumarate ⇌ a menaquinone + succinate  (cytosol)
   Genes: (SF4311) or (SF4312) or (SF4310) or (SF4309)
2. anaerobic glycerol-3-phosphate dehydrogenase
   a menaquinone + sn-glycerol 3-phosphate → a menaquinol + glycerone phosphate  (cytosol)
   Genes: (SF2325) or (SF2323) or (SF2324) or (SF3448)

flavin biosynthesis IV (mammalian)
1. riboflavin biosynthesis protein RibF; riboflavin kinase (flavokinase)
   riboflavin + ATP → FMN + ADP + H+  (cytosol)
   Genes: SF0021

roseoflavin biosynthesis
1. riboflavin biosynthesis protein RibF; riboflavin kinase (flavokinase)
   riboflavin + ATP → FMN + ADP + H+  (cytosol)
   Genes: SF0021

ribose phosphorylation
1. hypothetical sugar kinase YeiI
   D-ribofuranose + ATP → D-ribofuranose 5-phosphate + ADP + H+  (cytosol)
   Genes: (SF3835) or (SF2245)

autoinducer AI-2 biosynthesis I
1. S-ribosylhomocysteinase
   S-ribosyl-L-homocysteine → L-homocysteine + autoinducer 2  (cytosol)
   Genes: SF2714

autoinducer AI-2 biosynthesis II (Vibrio)
1. S-ribosylhomocysteinase
   S-ribosyl-L-homocysteine → L-homocysteine + autoinducer 2  (cytosol)
   Genes: SF2714

L-arabinose degradation I
1. L-ribulokinase
   L-ribulose + ATP → H+ + L-ribulose 5-phosphate + ADP  (cytosol)
   Genes: SF0058
2. probable sugar isomerase SgaE
   L-ribulose 5-phosphate ⇌ D-xylulose 5-phosphate  (cytosol)
   Genes: (SF4353) or (SF0056)

canavanine biosynthesis
1. argininosuccinate synthetase
   O-ureido-L-homoserine + L-aspartate + ATP → H+ + canavaninosuccinate + AMP + diphosphate  (cytosol)
   Genes: SF3213
2. argininosuccinate lyase
   canavaninosuccinate → L-canavanine + fumarate  (cytosol)
   Genes: SF4037

L-phenylalanine degradation IV (mammalian, via side chain)
1. aromatic-amino-acid aminotransferase
   L-phenylalanine + 2-oxoglutarate ⇌ 3-phenyl-2-oxopropanoate + L-glutamate  (cytosol)
   Genes: (SF4151) or (SF2366) or (SF2445) or (SF0925)

L-phenylalanine degradation III
1. aromatic-amino-acid aminotransferase
   L-phenylalanine + 2-oxoglutarate ⇌ 3-phenyl-2-oxopropanoate + L-glutamate  (cytosol)
   Genes: (SF4151) or (SF2366) or (SF2445) or (SF0925)

L-phenylalanine degradation II (anaerobic)
1. aromatic-amino-acid aminotransferase
   L-phenylalanine + 2-oxoglutarate ⇌ 3-phenyl-2-oxopropanoate + L-glutamate  (cytosol)
   Genes: (SF4151) or (SF2366) or (SF2445) or (SF0925)

L-phenylalanine degradation VI (Stickland reaction)
1. aromatic-amino-acid aminotransferase
   L-phenylalanine + 2-oxoglutarate ⇌ 3-phenyl-2-oxopropanoate + L-glutamate  (cytosol)
   Genes: (SF4151) or (SF2366) or (SF2445) or (SF0925)

D-myo-inositol (1,4,5)-trisphosphate degradation
1. inositol monophosphatase
   1D-myo-inositol 4-monophosphate + H2O → myo-inositol + phosphate  (cytosol)
   Genes: SF2580

8-amino-7-oxononanoate biosynthesis I
1. hypothetical protein
   a pimeloyl-[acp] + L-alanine + H+ → (8S)-8-amino-7-oxononanoate + CO2 + a soluble [acyl-carrier protein]  (cytosol)
   Genes: (SF3025) or (SF0726)

8-amino-7-oxononanoate biosynthesis IV
1. hypothetical protein
   a pimeloyl-[acp] + L-alanine + H+ → (8S)-8-amino-7-oxononanoate + CO2 + a soluble [acyl-carrier protein]  (cytosol)
   Genes: (SF3025) or (SF0726)

8-amino-7-oxononanoate biosynthesis II
1. hypothetical protein
   a pimeloyl-[acp] + L-alanine + H+ → (8S)-8-amino-7-oxononanoate + CO2 + a soluble [acyl-carrier protein]  (cytosol)
   Genes: (SF3025) or (SF0726)

(R)-cysteate degradation
1. putative aminotransferase
   L-cysteate + 2-oxoglutarate ⇌ 3-sulfopyruvate + L-glutamate  (cytosol)
   Genes: (SF2366) or (SF0925) or (SF2445)

coenzyme M biosynthesis II
1. putative aminotransferase
   L-cysteate + 2-oxoglutarate ⇌ 3-sulfopyruvate + L-glutamate  (cytosol)
   Genes: (SF2366) or (SF0925) or (SF2445)

sulfolactate degradation III
1. putative aminotransferase
   L-cysteate + 2-oxoglutarate ⇌ 3-sulfopyruvate + L-glutamate  (cytosol)
   Genes: (SF2366) or (SF0925) or (SF2445)

acetan biosynthesis
1. putative colanic acid biosynthsis UDP-glucose lipid carrier transferase
   UDP-α-D-glucose + di-trans,octa-cis-undecaprenyl phosphate → UMP + α-D-Glc-PP-Und  (cytosol)
   Genes: SF2110

xanthan biosynthesis
1. putative colanic acid biosynthsis UDP-glucose lipid carrier transferase
   UDP-α-D-glucose + di-trans,octa-cis-undecaprenyl phosphate → UMP + α-D-Glc-PP-Und  (cytosol)
   Genes: SF2110

hydrogen production V
1. hydrogenase
   a reduced hydrogenase 3 + H+ → H2 + an oxidized hydrogenase 3  (cytosol)
   Genes: (SF2740) or (SF2533) or (SF2739) or (SF2741) or (SF2738 and SF2530)

superpathway of photosynthetic hydrogen production
1. NAD(P)H dehydrogenase (plastoquinone)
   a plastoquinone + NAD(P)H + H+ ⇌ a plastoquinol + NAD(P)+  (cytosol)
   Genes: SF3068

1,4-dihydroxy-6-naphthoate biosynthesis II
1. methylthioadenosine nucleosidase
   6-amino-6-deoxyfutalosine + H2O → dehypoxanthine futalosine + adenine  (cytosol)
   Genes: SF0151

tRNA methylation (yeast)
1. tRNA (Guanosine-2'-O-)-methyltransferase
   S-adenosyl-L-methionine + a guanine10 in tRNA → an N2-methylguanine10 in tRNA + S-adenosyl-L-homocysteine + H+  (cytosol)
   Genes: SF3691

starch degradation II
1. 4-alpha-glucanotransferase
   a glucan + maltotriose ⇌ a glucan + D-glucopyranose  (cytosol)
   Genes: SF3439

two-component alkanesulfonate monooxygenase
1. FMN reductase
   FMN + NADPH + 2 H+ → FMNH2 + NADP+  (cytosol)
   Genes: SF0936
2. alkanesulfonate monooxygenase
   an alkylsulfonate + FMNH2 + dioxygen → an aldehyde + sulfite + H2O + FMN + 2 H+  (cytosol)
   Genes: SF0934

thiamine diphosphate biosynthesis III (Staphylococcus)
1. thiamine-phosphate pyrophosphorylase
   2-(2-carboxy-4-methylthiazol-5-yl)ethyl phosphate + 4-amino-2-methyl-5-(diphosphooxymethyl)pyrimidine + 2 H+ → thiamine phosphate + CO2 + diphosphate  (cytosol)
   Genes: SF4065

thiamine diphosphate biosynthesis II (Bacillus)
1. thiamine-phosphate pyrophosphorylase
   2-(2-carboxy-4-methylthiazol-5-yl)ethyl phosphate + 4-amino-2-methyl-5-(diphosphooxymethyl)pyrimidine + 2 H+ → thiamine phosphate + CO2 + diphosphate  (cytosol)
   Genes: SF4065
2. thiamin-monophosphate kinase
   thiamine phosphate + ATP → thiamine diphosphate + ADP  (cytosol)
   Genes: SF0354

thiamine diphosphate biosynthesis I (E. coli)
1. thiamin phosphate synthase
   2-[(2R,5Z)-2-carboxy-4-methylthiazol-5(2H)-ylidene]ethyl phosphate + 4-amino-2-methyl-5-(diphosphooxymethyl)pyrimidine + 2 H+ → thiamine phosphate + CO2 + diphosphate  (cytosol)
   Genes: SF4065
2. thiamin-monophosphate kinase
   thiamine phosphate + ATP → thiamine diphosphate + ADP  (cytosol)
   Genes: SF0354

selenate reduction
1. sulfate adenylyltransferase subunit 2
   selenate + ATP + H+ → adenosine 5'-phosphoselenate + diphosphate  (cytosol)
   Genes: SF2775

heptadecane biosynthesis
1. bifunctional 2-acylglycerophosphoethanolamine acyltransferase/acyl-acyl carrier protein synthetase
   stearate + a soluble [acyl-carrier protein] + ATP → a stearoyl-[acp] + AMP + diphosphate  (cytosol)
   Genes: SF2846

diacylglycerol and triacylglycerol biosynthesis
1. glycerol-3-phosphate acyltransferase
   an acyl-CoA + sn-glycerol 3-phosphate → a 1-acyl-sn-glycerol 3-phosphate + CoA  (cytosol)
   Genes: SF4164
2. 1-acyl-sn-glycerol-3-phosphate acyltransferase
   an acyl-CoA + a 1-acyl-sn-glycerol 3-phosphate → a 1,2-diacyl-sn-glycerol 3-phosphate + CoA  (cytosol)
   Genes: (SF3062) or (SF3933)

L-phenylalanine degradation V
1. molybdopterin biosynthesis, protein B
   4a-hydroxy-N10-formyltetrahydrofolate → an N10-formyl-7,8-dihydrofolate + H2O  (cytosol)
   Genes: SF0732
2. dihydropteridine reductase, ferrisiderophore reductase activity
   an N10-formyl-7,8-dihydrofolate + NADH + H+ → an N10-formyltetrahydrofolate + NAD+  (cytosol)
   Genes: SF2599

tunicamycin biosynthesis
1. UDP-sugar hydrolase (5'-nucleotidase)
   UMP + H2O → uridine + phosphate  (cytosol)
   Genes: SF0425

indole glucosinolate activation (herbivore attack)
1. putative amidase
   (indol-3-yl)acetonitrile + 2 H2O → (indol-3-yl)acetate + ammonium  (cytosol)
   Genes: SF0655

indole-3-acetate biosynthesis V (bacteria and fungi)
1. putative amidase
   (indol-3-yl)acetonitrile + 2 H2O → (indol-3-yl)acetate + ammonium  (cytosol)
   Genes: SF0655

phospholipid remodeling (phosphatidylethanolamine, yeast)
1. lysophospholipase L2
   1-(oleoyl)-sn-glycero-3-phosphoethanolamine + H2O → sn-glycero-3-phosphoethanolamine + oleate + H+  (cytosol)
   Genes: SF3903
2. glycerophosphorylethanolamine phosphodiesterase
   sn-glycero-3-phosphoethanolamine + H2O → sn-glycerol 3-phosphate + ethanolamine + H+  (cytosol)
   Genes: (SF2321) or (SF3466)

allantoin degradation IV (anaerobic)
1. carbamate kinase
   carbamate + ATP ⇌ carbamoyl phosphate + ADP  (cytosol)
   Genes: (SF0452) or (SF0029) or (SF0030)

baicalein degradation (hydrogen peroxide detoxification)
1. baicalein peroxidase
   baicalein + hydrogen peroxide → 6,7-dehydrobaicalein + 2 H2O  (cytosol)
   Genes: SF4020

hypoglycin biosynthesis
1. L-serine dehydratase 1
   L-threonine → (2Z)-2-aminobut-2-enoate + H2O + H+  (cytosol)
   Genes: (SF3152) or (SF3157) or (SF1414) or (SF3847)
2. gamma-glutamyltranspeptidase precursor
   glutathione + hypoglycin A → hypoglycin B + L-cysteinylglycine  (cytosol)
   Genes: SF3464

L-serine degradation
1. L-serine dehydratase 1
   L-serine → H2O + 2-aminoprop-2-enoate  (cytosol)
   Genes: (SF3152) or (SF1414) or (SF2811)

2-chloroacrylate degradation I
1. 2-chloroacrylate reductase
   H2O + (S)-2-chloropropanoate → chloride + H+ + (R)-lactate  (cytosol)
   Genes: SF4405

Rapoport-Luebering glycolytic shunt
1. probable phosphoglycerate mutase 2
   a [protein]-L-histidine + 2,3-diphospho-D-glycerate ⇌ a [protein]-Nπ-phospho-L-histidine + 3-phospho-D-glycerate  (cytosol)
   Genes: (SF0549) or (SF4427)

D-serine degradation
1. hypothetical protein
   D-serine → 2-aminoprop-2-enoate + H2O  (cytosol)
   Genes: (SF2433) or (SF2433)

glycerol-3-phosphate to hydrogen peroxide electron transport
1. anaerobic glycerol-3-phosphate dehydrogenase
   a menaquinone + sn-glycerol 3-phosphate → a menaquinol + glycerone phosphate  (cytosol)
   Genes: (SF2325) or (SF2323) or (SF2324) or (SF3448)

nitrate reduction IX (dissimilatory)
1. anaerobic glycerol-3-phosphate dehydrogenase
   a menaquinone + sn-glycerol 3-phosphate → a menaquinol + glycerone phosphate  (cytosol)
   Genes: (SF2325) or (SF2323) or (SF2324) or (SF3448)
2. cytochrome c protein, subunit of nitrate reductase, periplasmic
   nitrate [cytosol] + 2 H+ [cytosol] + a menaquinol [cytosol] → nitrite [cytosol] + H2O [cytosol] + a menaquinone [cytosol] + 2 H+ [extracellular]
   Genes: (SF2289) or (SF2291) or (SF1228) or (SF1230) or (SF2290) or (SF1229) or (SF1227) or (SF2288) or (SF2287) or (SF2286)

nitrate reduction I (denitrification)
1. FtsI suppressor
   nitrite + a reduced cytochrome c551 + 2 H+ ⇌ H2O + nitric oxide + an oxidized cytochrome c551  (extracellular)
   Genes: SF3061

D-arginine degradation
1. D-amino acid dehydrogenase small subunit
   D-arginine + an oxidized unknown electron carrier → iminoarginine + a reduced unknown two electron carrier  (cytosol)
   Genes: SF1178

starch degradation I
1. maltodextrin glucosidase
   maltose + H2O → 2 D-glucopyranose  (cytosol)
   Genes: SF0340

ursodeoxycholate biosynthesis (bacteria)
1. chenodeoxycholate dehydrogenase
   chenodeoxycholate + NAD+ → 7-oxolithocholate + NADH + H+  (cytosol)
   Genes: SF1644

protein N-glycosylation (Haloferax volcanii)
1. putative dolichyl-phosphate beta-D-mannosyltransferase yfbI
   ω-saturated C55 dolichol phosphate + GDP-α-D-mannose → β-D-mannosyl-(C55 ω-saturated dolichyl phosphate) + GDP  (cytosol)
   Genes: SF2336

L-cysteine biosynthesis II (tRNA-dependent)
1. peptidyl-tRNA hydrolase
   an L-cysteinyl-[tRNACys] + H2O → L-cysteine + a tRNACys + H+  (cytosol)
   Genes: (SF1207) or (SF1214)

phylloquinol biosynthesis
1. subunit of oxygen-insensitive NADPH nitroreductase
   demethylphylloquinone + NADPH + H+ → demethylphylloquinol + NADP+  (cytosol)
   Genes: SF0805

triclosan resistance
1. enoyl-[acyl-carrier-protein] reductase (NADH)
   a trans-2-enoyl-[acyl-carrier protein] + NADH + H+ → a 2,3,4-saturated fatty acyl-[acp] + NAD+  (cytosol)
   Genes: SF1293

echinomycin and triostin A biosynthesis
1. acyl carrier protein, putative
   quinoxaline-2-carboxyl adenylate + an aryl-carrier protein → a quinoxaline-2-carboxyl-[aryl-carrier protein] + AMP + H+  (cytosol)
   Genes: (SF3023) or (SF1098)

matairesinol biosynthesis
1. bifunctional catalase HPI/peroxidase HPI
   2 coniferyl alcohol + hydrogen peroxide → 2 coniferyl alcohol radical + 2 H2O  (cytosol)
   Genes: SF4020

sesamin biosynthesis
1. bifunctional catalase HPI/peroxidase HPI
   2 coniferyl alcohol + hydrogen peroxide → 2 coniferyl alcohol radical + 2 H2O  (cytosol)
   Genes: SF4020

justicidin B biosynthesis
1. bifunctional catalase HPI/peroxidase HPI
   2 coniferyl alcohol + hydrogen peroxide → 2 coniferyl alcohol radical + 2 H2O  (cytosol)
   Genes: SF4020

cholesterol degradation to androstenedione II (cholesterol dehydrogenase)
1. hypothetical protein YfdE
   (25S)-3-oxocholest-4-en-26-oyl-CoA ⇌ (25R)-3-oxocholest-4-en-26-oyl-CoA  (cytosol)
   Genes: SF2438

cholesterol degradation to androstenedione III (anaerobic)
1. hypothetical protein YfdE
   (25S)-3-oxocholest-4-en-26-oyl-CoA ⇌ (25R)-3-oxocholest-4-en-26-oyl-CoA  (cytosol)
   Genes: SF2438

sulfur oxidation IV (intracellular sulfur)
1. sulfite reductase, alpha subunit
   a [DsrC]-trisulfide + 3 H2O + NAD+ ⇌ sulfite + a [DsrC protein]-dithiol + NADH + 3 H+  (cytosol)
   Genes: (SF0971) or (SF3043) or (SF2779)

superpathway of tetrathionate reduction (Salmonella typhimurium)
1. sulfite reductase, alpha subunit
   a [DsrC]-trisulfide + 3 H2O + NAD+ ⇌ sulfite + a [DsrC protein]-dithiol + NADH + 3 H+  (cytosol)
   Genes: (SF0971) or (SF3043) or (SF2779)

dissimilatory sulfate reduction I (to hydrogen sufide))
1. sulfite reductase, alpha subunit
   a [DsrC]-trisulfide + 3 H2O + NAD+ ⇌ sulfite + a [DsrC protein]-dithiol + NADH + 3 H+  (cytosol)
   Genes: (SF0971) or (SF3043) or (SF2779)
2. sulfate adenylyltransferase
   H+ + ATP + sulfate ⇌ adenosine 5'-phosphosulfate + diphosphate  (cytosol)
   Genes: (SF2775) or (SF2774)

superpathway of thiosulfate metabolism (Desulfovibrio sulfodismutans)
1. sulfite reductase, alpha subunit
   a [DsrC]-trisulfide + 3 H2O + NAD+ ⇌ sulfite + a [DsrC protein]-dithiol + NADH + 3 H+  (cytosol)
   Genes: (SF0971) or (SF3043) or (SF2779)

Arg/N-end rule pathway (eukaryotic)
1. methionine aminopeptidase
   an N-terminal-L-methionyl-L-cysteinyl-[protein] + H2O → an N-terminal L-cysteinyl-[protein] + L-methionine  (cytosol)
   Genes: SF0158

dimethyl sulfide degradation II (oxidation)
1. alkanesulfonate monooxygenase
   methanesulfonate + dioxygen + FMNH2 → 2 H+ + formaldehyde + sulfite + H2O + FMN  (cytosol)
   Genes: SF0934

sulfide oxidation IV (metazoa)
1. putative thiosulfate sulfurtransferase YnjE precursor
   S-sulfanylglutathione + sulfite + H+ → glutathione + thiosulfate  (cytosol)
   Genes: SF3447

adenosylcobinamide-GDP salvage from cobinamide I
1. ethanolamine utilization cobalamin adenosyltransferase
   2 ATP + 2 [corrinoid adenosyltranferase]-cob(I)inamide → 2 adenosylcobinamide + 2 triphosphate + 2 a  (cytosol)
   Genes: SF1272
2. ethanolamine utilization cobalamin adenosyltransferase
   cob(II)inamide + a → [corrinoid adenosyltranferase]-cob(II)inamide  (cytosol)
   Genes: SF1272

adenosylcobinamideGDP salvage from cobinamide II
1. ethanolamine utilization cobalamin adenosyltransferase
   2 ATP + 2 [corrinoid adenosyltranferase]-cob(I)inamide → 2 adenosylcobinamide + 2 triphosphate + 2 a  (cytosol)
   Genes: SF1272
2. ethanolamine utilization cobalamin adenosyltransferase
   cob(II)inamide + a → [corrinoid adenosyltranferase]-cob(II)inamide  (cytosol)
   Genes: SF1272

petrobactin biosynthesis
1. holo-[acyl-carrier protein] synthase
   an apo-[aryl-carrier protein] + CoA → adenosine 3',5'-bisphosphate + a holo-[aryl-carrier protein] + H+  (cytosol)
   Genes: (SF3493) or (SF2625)

vitamin K-epoxide cycle
1. modulator of drug activity B
   NAD(P)H + phylloquinone + H+ → NAD(P)+ + phylloquinol  (cytosol)
   Genes: SF3068

cyanuric acid degradation II
1. hypothetical protein YbgJ
   urea-1-carboxylate + H2O → 2 carbamate + H+  (cytosol)
   Genes: SF0586

urea degradation I
1. hypothetical protein YbgJ
   urea-1-carboxylate + H2O → 2 carbamate + H+  (cytosol)
   Genes: SF0586

cyanuric acid degradation I
1. hypothetical protein YbgJ
   urea-1-carboxylate + H2O → 2 carbamate + H+  (cytosol)
   Genes: SF0586

ophthalmate biosynthesis
1. gamma-glutamate-cysteine ligase
   L-glutamate + (S)-2-aminobutanoate + ATP → γ-L-glutamyl-(S)-2-aminobutanoate + ADP + phosphate + H+  (cytosol)
   Genes: SF2715
2. glutathione synthetase
   glycine + γ-L-glutamyl-(S)-2-aminobutanoate + ATP → ophthalmate + ADP + phosphate + H+  (cytosol)
   Genes: SF2938

cellulose degradation II (fungi)
1. hypothetical protein YpdE
   cellulose + H2O → 2 a cellodextrin  (cytosol)
   Genes: SF2450

bryostatin biosynthesis
1. putative transacylase
   malonyl-CoA + a holo [BryU acyl-carrier protein] → CoA + a malonyl-[BryU acyl-carrier protein]  (cytosol)
   Genes: SF1096
2. putative transacylase
   malonyl-CoA + a holo [BryP acyl-carrier protein] → CoA + a malonyl-[BryP acyl-carrier protein]  (cytosol)
   Genes: SF1096

anandamide biosynthesis I
1. glycerophosphodiester phosphodiesterase, periplasmic
   sn-glycero-3-phospho-N-(arachidonoyl)ethanolamine + H2O → anandamide + sn-glycerol 3-phosphate + H+  (cytosol)
   Genes: (SF2321) or (SF3466)
2. phospholipase A1 precursor
   an N-arachidonoyl-phosphatidylethanolamine + H2O → an N-arachidonoyl-2-acyl-1-lysophosphatidylethanolamine + a fatty acid + H+  (cytosol)
   Genes: SF3899

chlorpyrifos degradation
1. putative phosphotriesterase-related protein
   chlorpyrifos + H2O → 3,5,6-trichloropyridine-2-ol + diethylthiophosphate + H+  (cytosol)
   Genes: SF3397

pectin degradation I
1. putative lipoprotein YbhC precursor
   a methyl-esterified homogalacturonan + H2O → a homogalacturonan + methanol + H+  (cytosol)
   Genes: SF0893

cytochrome c biogenesis (system I type)
1. cytochrome c biogenesis, possible subunit of a heme lyase
   protoheme [cytosol] + a CcmCDE complex [cytosol] + an oxidized unknown electron carrier [cytosol] + H+ [cytosol] → a heme(III)-bound CcmCDE complex [extracellular] + a reduced unknown one electron carrier [cytosol]
   Genes: SF2281